SRR9222313.asm1 (Gibbons-Lab/2021_microbiome_course_data): ATP-driven transport
Organism: an organism or community that the file does not name
12 reactions and 18 genes.
The model file names no subsystems; reactions are grouped by the subsystem or pathway that their identifiers have in BiGG, VMH, KEGG or MetaCyc, so a group may be only a fragment of its pathway.

1. L-arginine transport via ABC system (ARGabc), EC 3.6.3.21
   L-Arginine [extracellular space] + ATP [cytosol] + H2O [cytosol] => ADP [cytosol] + L-Arginine [cytosol] + H+ [cytosol] + Phosphate [cytosol]
   Genes: k141_13_114 or k141_13_115 or k141_18_74 or k141_25_106 or k141_25_107 or (k141_13_114 and k141_13_115 and k141_6_92) or (k141_25_108 and k141_40_23 and k141_6_98)

2. L-asparagine transport via ABC system (ASNabc)
   L-Asparagine [extracellular space] + ATP [cytosol] + H2O [cytosol] => ADP [cytosol] + L-Asparagine [cytosol] + H+ [cytosol] + Phosphate [cytosol]
   Genes: k141_13_114 or k141_13_115 or k141_18_74 or k141_25_106 or k141_25_107

3. Glycine transport via ABC system (GLYabc)
   ATP [cytosol] + Glycine [extracellular space] + H2O [cytosol] => ADP [cytosol] + Glycine [cytosol] + H+ [cytosol] + Phosphate [cytosol]
   Genes: k141_13_114 or k141_13_115 or k141_18_74 or k141_25_106 or k141_25_107

4. L-lysine transport via ABC system (LYSabc), EC 3.6.3.21
   ATP [cytosol] + H2O [cytosol] + L-Lysine [extracellular space] => ADP [cytosol] + H+ [cytosol] + L-Lysine [cytosol] + Phosphate [cytosol]
   Genes: k141_13_114 or k141_13_115 or k141_17_72 or k141_18_74 or k141_25_106 or k141_25_107

5. NAabc
   ATP [cytosol] + H2O [cytosol] + Sodium [extracellular space] => ADP [cytosol] + H+ [cytosol] + Sodium [cytosol] + Phosphate [cytosol]
   Genes: k141_17_94 or k141_18_22

6. NO3abc
   ATP [cytosol] + H2O [cytosol] + Nitrate [extracellular space] => ADP [cytosol] + H+ [cytosol] + Nitrate [cytosol] + Phosphate [cytosol]
   Genes: k141_40_55

7. PHEabc
   ATP [cytosol] + H2O [cytosol] + L-Phenylalanine [extracellular space] => ADP [cytosol] + H+ [cytosol] + L-Phenylalanine [cytosol] + Phosphate [cytosol]
   Genes: k141_13_114 or k141_13_115 or k141_18_74 or k141_25_106 or k141_25_107

8. Raffinose transport via ABC system (import) (RAFFabc)
   ATP [cytosol] + H2O [cytosol] + Raffinose [extracellular space] => ADP [cytosol] + H+ [cytosol] + Phosphate [cytosol] + Raffinose [cytosol]
   Genes: k141_25_219

9. L-serine transport via ABC system (SERabc)
   ATP [cytosol] + H2O [cytosol] + L-Serine [extracellular space] => ADP [cytosol] + H+ [cytosol] + Phosphate [cytosol] + L-Serine [cytosol]
   Genes: k141_13_114 or k141_13_115 or k141_18_74 or k141_25_106 or k141_25_107

10. L-threonine transport via ABC system (THRabc)
   ATP [cytosol] + H2O [cytosol] + L-Threonine [extracellular space] => ADP [cytosol] + H+ [cytosol] + Phosphate [cytosol] + L-Threonine [cytosol]
   Genes: k141_13_114 or k141_13_115 or k141_18_74 or k141_25_106 or k141_25_107 or (k141_40_197 and k141_40_198 and k141_40_199 and k141_40_200)

11. TRPabc
   ATP [cytosol] + H2O [cytosol] + L-Tryptophan [extracellular space] => ADP [cytosol] + H+ [cytosol] + Phosphate [cytosol] + L-Tryptophan [cytosol]
   Genes: k141_13_114 or k141_13_115 or k141_18_74 or k141_25_106 or k141_25_107

12. TYRabc
   ATP [cytosol] + H2O [cytosol] + L-Tyrosine [extracellular space] => ADP [cytosol] + H+ [cytosol] + Phosphate [cytosol] + L-Tyrosine [cytosol]
   Genes: k141_13_114 or k141_13_115 or k141_18_74 or k141_25_106 or k141_25_107

Genes: k141_13_114, k141_13_115, k141_18_74, k141_25_106, k141_25_107, k141_6_92, k141_25_108, k141_40_23, k141_6_98, k141_17_72, k141_17_94, k141_18_22, k141_40_55, k141_25_219, k141_40_197, k141_40_198, k141_40_199, k141_40_200